One subsystem of 221027.38 (emmamglass/ProbioticsAndWomensHealth), a genome-scale metabolic model of Treponema putidum: 18 reactions and 20 genes.
The model file names no subsystems; reactions are grouped by the subsystem or pathway that their identifiers have in BiGG, VMH, KEGG or MetaCyc, so a group may be only a fragment of its pathway.
The model names genes by KEGG entries, such as kst:KSMBR1_4022. These are probably homologs, not this organism's own genes.

reaction | equation | compartment | EC | gene rule | PMID
L-O-Phosphoserine phosphohydrolase | phosphoserine + H2O -> Phosphate + L-Serine | cytosol | 3.1.3.3 | kst:KSMBR1_4022 | -
5,10-Methylenetetrahydrofolate:glycine hydroxymethyltransferase | L-Serine + Tetrahydrofolate <-> Glycine + 5-10-Methylenetetrahydrofolate + H2O | cytosol | 2.1.2.1 | fnc:HMPREF0946_01282 or tpk:JO40_03455 | -
Glycine-Cleavage Complex (Lipoylprotein), Mitochondrial | Lipoylprotein + Glycine + H+ <-> S-Aminomethyldihydrolipoylprotein + CO2 | cytosol | 1.4.4.2 | tpk:JO40_11440 or tpk:JO40_11435 | -
S-Aminomethyldihydrolipoylprotein:(6S)-Tetrahydrofolate Aminomethyltransferase (Ammonia-Forming) | Tetrahydrofolate + S-Aminomethyldihydrolipoylprotein <-> Dihydrolipolprotein + NH3 + 5-10-Methylenetetrahydrofolate | cytosol | 2.1.2.10 | tpk:JO40_11450 | -
dihydrolipoylprotein:NAD+ oxidoreductase | NAD + Dihydrolipolprotein <-> NADH + H+ + Lipoylprotein | cytosol | 1.8.1.4 | tpk:JO40_11460 | -
Acetyl-Coa:Glycine C-Acetyltransferase | Acetyl-CoA + Glycine <-> L-2-Amino-acetoacetate + CoA | cytosol | 2.3.1.29 | tpk:JO40_01610 | -
L-Threonine:NAD+ oxidoreductase | NAD + L-Threonine <-> NADH + H+ + L-2-Amino-acetoacetate | cytosol | 1.1.1.103 | fek:C1H87_02770 | -
Rxn0-5234.M.Chlamyexp.L-Allo-Threonine | L-Allothreonine <-> Glycine + Acetaldehyde | cytosol | 4.1.2.48, 4.1.2.49, 4.1.2.5 | tpk:JO40_03870 | -
Threonine Aldolase | L-Threonine <-> Glycine + Acetaldehyde | cytosol | 4.1.2.5 | tpk:JO40_03870 | -
L-Serine Ammonia-Lyase | L-Serine -> NH3 + Pyruvate | cytosol | 4.2.1.13, 4.3.1.17, 4.3.1.19 | tpk:JO40_11760 or tpk:JO40_11765 | -
Betaine-Aldehyde Dehydrogenase | Betaine aldehyde + H2O + NAD <-> BET + NADH + 2 H+ | cytosol | 1.2.1.8 | tpk:JO40_06215 | -
P-Cumic Alcohol:Nadp+ Oxidoreductase | H2O + NADP + Betaine aldehyde <-> NADPH + 2 H+ + BET | cytosol | 1.2.1.8 | tpk:JO40_06215 | -
Creatine amidinohydrolase | Creatine + H2O -> Urea + Sarcosine | cytosol | 3.5.3.3 | cfn:CFAL_02435 | -
SARCOX-RXN | Sarcosine + H2O + O2 -> Formaldehyde + H2O2 + Glycine | cytosol | 1.5.3.1 | ctc:CTC_02435 | -
O-Phospho-L-homoserine phospho-lyase (adding water) | O-Phospho-L-homoserine + H2O -> Phosphate + L-Threonine | cytosol | 4.2.3.1, 4.2.99.2 | tpk:JO40_01655 or tpk:JO40_03505 | -
D-Glycerate Dehydrogenase | NAD + Glycerate <-> Hydroxypyruvate + NADH + H+ | cytosol | 1.1.1.26, 1.1.1.29, 1.1.1.81 | tpk:JO40_11425 | -
Aspartate-Semialdehyde Dehydrogenase | 4-Phospho-L-aspartate + NADPH + H+ <-> NADP + Phosphate + L-Aspartate4-semialdehyde | cytosol | 1.2.1.11 | kci:CKCE_0405 | -
L-2,4-diaminobutyrate:2-oxoglutarate 4-aminotransferase | L-Aspartate4-semialdehyde + L-Glutamate <-> L-2,4-Diaminobutyrate + 2-Oxoglutarate | cytosol | 2.6.1.-, 2.6.1.76 | mmob:F6R98_00885 | -

Subsystem: Glycine, serine and threonine metabolism